Lipopolysaccharide biosynthesis in secondary endosymbiont of Heteropsylla cubana
Subsystem of KBase model GCF_000287355.1, a genome-scale metabolic model of secondary endosymbiont of Heteropsylla cubana. It holds 18 reactions and 13 genes.
The model file names no subsystems; reactions are grouped by the subsystem or pathway that their identifiers have in BiGG, VMH, KEGG or MetaCyc, so a group may be only a fragment of its pathway.

reaction | equation | compartment | EC | gene rule | PMID
rxn02331_c0: phosphoenolpyruvate:D-arabinose-5-phosphate C-(1-carboxyvinyl)transferase (phosphate-hydrolysing, 2-carboxy-2-oxoethyl-forming) | H2O + Phosphoenolpyruvate + D-Arabinose5-phosphate → Phosphate + 3-Deoxy-D-manno-octulosonate8-phosphate | cytosol | 2.5.1.55, 4.1.2.16 | A35E_RS00350 | -
rxn02404_c0: 3-Deoxy-D-manno-octulosonate-8-phosphate 8-phosphohydrolase | H2O + 3-Deoxy-D-manno-octulosonate8-phosphate → Phosphate + KDO | cytosol | 3.1.3.45 | A35E_RS00950 | -
rxn02405_c0: CTP:3-deoxy-D-manno-octulosonate cytidylyltransferase | CTP + KDO → PPi + H+ + CMP-KDO | cytosol | 2.7.7.38 | A35E_RS00555 | -
rxn03439_c0: CMP-3-deoxy-D-manno-oct-2-ulosonate:(KDO)-lipid IVA 3-deoxy-D-manno-oct-2-ulosonate transferase | CMP-KDO + KDO-lipid IV(A) ⇌ CMP + H+ + kdo2-lipid iva | cytosol | 2.4.99.13 | A35E_RS00935 | -
rxn06865_c0: Endotoxin Synthesis (lauroyl transferase) | kdo2-lipid iva + Dodecanoyl-ACP → Lauroyl-KDO2-lipid IV(A) + ACP | cytosol | 2.3.1.-, 2.3.1.241 | A35E_RS00835 | -
rxn06848_c0: Endotoxin Synthesis (myristoyl transferase) | Lauroyl-KDO2-lipid IV(A) + Myristoyl-ACP → kdo2-lipid a + ACP | cytosol | 2.3.1.- | - | -
rxn03182_c0: CMP-3-deoxy-D-manno-oct-2-ulosonate:lipid IVA 3-deoxy-D-manno-oct-2-ulosonate transferase | CMP-KDO + Lipid IV(A) ⇌ CMP + H+ + KDO-lipid IV(A) | cytosol | 2.4.99.12 | A35E_RS00935 | -
rxn06729_c0: (R)-3-Hydroxytetradecanoly-[acyl-carrier-protein]:UDP-N-acetyl-glucosamine 3-O-(3-hydroxytetradecanoyl)transferase | UDP-N-acetylglucosamine + H+ + HMA → UDP-3-O-(beta-hydroxymyristoyl)-N-acetylglucosamine + ACP | cytosol | 2.3.1.129 | A35E_RS02410 | -
rxn03146_c0: UDP-3-O-[(3R)-3-hydroxymyristoyl]-N-acetylglucosamine amidohydrolase | H2O + UDP-3-O-(beta-hydroxymyristoyl)-N-acetylglucosamine ⇌ Acetate + UDP-3-O-(beta-hydroxymyristoyl)-D-glucosamine | cytosol | 3.5.1.108 | A35E_RS01830 | -
rxn06723_c0: (3R)-3-hydroxymyristoyl-[acyl-carrier protein]:UDP-3-O-[(3R)-3-hydroxymyristoyl]-alpha-D-glucosamine N-acetyltransferase | UDP-3-O-(beta-hydroxymyristoyl)-D-glucosamine + HMA → UDP-2,3-bis(3-hydroxytetradecanoyl)glucosamine + ACP | cytosol | 2.3.1.191 | A35E_RS02400 | -
rxn03159_c0: UDP-2,3-bis(3-hydroxytetradecanoyl)glucosamine:2,3-bis-(3-hydroxytetradecanoyl)-alpha-D-glucosaminyl-1-phosphate 2,3-bis(3-hydroxytetradecanoyl)-glucosaminyltransferase | UDP-2,3-bis(3-hydroxytetradecanoyl)glucosamine + Lipid X ⇌ UDP + Lipid A disaccharide | cytosol | 2.4.1.182 | A35E_RS02415 | -
rxn03181_c0: ATP:2,3,2',3'-tetrakis(3-hydroxytetradecanoyl)-D-glucosaminyl-beta-D-1,6-glucosaminyl-alpha-phosphate 4-O'-phosphotransferase | ATP + Lipid A disaccharide ⇌ ADP + H+ + Lipid IV(A) | cytosol | 2.7.1.130 | A35E_RS02620 | -
rxn03130_c0: UDP-2,3-bis[(3R)-3-hydroxymyristoyl]-alpha-D-glucosamine 2,3-bis[(3R)-3-hydroxymyristoyl]-beta-D-glucosaminyl 1-phosphate phosphohydrolase | H2O + UDP-2,3-bis(3-hydroxytetradecanoyl)glucosamine → 2 H+ + UMP + Lipid X | cytosol | 3.6.1.54 | A35E_RS02125 | -
rxn03917_c0: D-glycero-beta-D-manno-heptose-7-phosphate aldose-ketose-isomerase | Sedoheptulose7-phosphate → D-Glycero-D-manno-heptose7-phosphate | cytosol | 5.3.1.28 | - | -
rxn03918_c0: ATP:D-glycero-beta-D-manno-heptose 7-phosphate 1-phosphotransferase | ATP + D-Glycero-D-manno-heptose7-phosphate → ADP + H+ + D-Glycero-D-manno-heptose1-7-bisphosphate | cytosol | 2.7.1.167 | - | -
rxn03919_c0: D-glycero-beta-D-manno-heptose 1,7-bisphosphate 7-phosphohydrolase | H2O + D-Glycero-D-manno-heptose1-7-bisphosphate → Phosphate + D-Glycero-D-manno-heptose1-phosphate | cytosol | 3.1.3.82 | A35E_RS02345 | -
rxn03916_c0: ATP:D-glycero-beta-D-manno-heptose 1-phosphate adenylyltransferase | ATP + D-Glycero-D-manno-heptose1-phosphate → PPi + ADP-D-glycero-D-manno-heptose | cytosol | 2.7.7.70 | - | -
rxn03511_c0: ADP-D-glycero-D-manno-heptose 6-epimerase | ADP-D-glycero-D-manno-heptose ⇌ ADP-L-glycero-D-manno-heptose | cytosol | 5.1.3.20 | A35E_RS00490 | -

Genes: A35E_RS02620, A35E_RS00350, A35E_RS00950, A35E_RS02345, A35E_RS02415, A35E_RS02400, A35E_RS01830, A35E_RS00555, A35E_RS00835, A35E_RS00935, A35E_RS02410, A35E_RS02125, A35E_RS00490